One subsystem of Path2Models BMID000000141874, a genome-scale metabolic model of Sphaerobacter thermophilus (strain DSM 20745 / S 6022): 2 reactions and 3 genes.
The model assigns no subsystems; reactions are grouped by the KEGG pathway of their KEGG reaction, so a group may be only a fragment of its pathway. Arrows are two-way because the pipeline did not curate directions.

reaction | equation | compartment | EC | gene rule | PMID
Acetyl-CoA:acetyl-CoA C-acetyltransferase | CoA + acetoacetyl-CoA(4-) <-> 2 acetyl-CoA(4-) | intracellular | 2.3.1.16, 2.3.1.9 | Sthe_0112 | -
(S)-3-hydroxy-3-methylglutaryl-CoA acetoacetate-lyase (acetyl-CoA-forming) | acetoacetate + acetyl-CoA(4-) <-> (3S)-3-hydroxy-3-methylglutaryl-CoA(5-) | intracellular | 4.1.3.4 | Sthe_0007 or MetaCyc_GHJN_7_MONOMER | -

Genes: Sthe_0112, Sthe_0007, MetaCyc_GHJN_7_MONOMER

Subsystem: Synthesis and degradation of ketone bodies